AGORA2 Streptococcus pneumoniae GA43257: Alanine and aspartate metabolism
Organism: Streptococcus pneumoniae GA43257
8 reactions and 10 genes.

1. L-alanine dehydrogenase, EC 1.4.1.1
   L-alanine + H2O + NAD+ => H+ + NADH + Ammonium + Pyruvate  (cytosol)
   Genes: 760816.3.912.peg or 760816.3.913.peg or 760816.3.914.peg

2. Alanine Racemase, EC 5.1.1.1
   L-alanine <=> D-alanine  (cytosol)
   Genes: 760816.3.1658.peg

3. D-alanine--D-alanine ligase (EC 6.3.2.4)
   2 D-alanine + ATP => ADP + D-Alanyl-D-alanine + H+ + phosphate  (cytosol)

4. Argininosuccinate Lyase, EC 4.3.2.1
   N(omega)-(L-Arginino)succinate <=> L-arginine + Fumarate  (cytosol)
   Genes: 760816.3.104_26.peg or 760816.3.53_25.peg

5. Argininosuccinate Synthase, EC 6.3.4.5
   L-aspartate + ATP + L-citrulline => AMP + N(omega)-(L-Arginino)succinate + H+ + Diphosphate  (cytosol)
   Genes: 760816.3.103_23.peg

6. asparagine synthetase, EC 6.3.1.1
   L-aspartate + ATP + Ammonium => AMP + L-asparagine + H+ + Diphosphate  (cytosol)
   Genes: 760816.3.1908.peg

7. L-Asparagine Amidohydrolase / Cyanoamino Acid Metabolism / Nitrogen Metabolism Ec:3.5.1.1 Ec:3.5.1.38
   L-asparagine + H2O => L-aspartate + Ammonium  (cytosol)
   Genes: 760816.3.1936_15.peg

8. Aspartate Transaminase, EC 2.6.1.1
   2-Oxoglutarate + L-aspartate <=> L-glutamate + Oxaloacetate  (cytosol)
   Genes: 760816.3.1462.peg